Pathway: Carbon metabolism - Burkholderia multivorans DDS 15A-1
KEGG pathway bmk01200
Organism: Burkholderia multivorans DDS 15A-1 (Prokaryotes > Bacteria > Betaproteobacteria > Burkholderia)
The steps and any description are KEGG's general ones. This genome's genes are matched to them by orthology.
Class: Pathway map

Carbon metabolism is the most basic aspect of life. This map presents an overall view of central carbon metabolism, where the number of carbons is shown for each compound denoted by a circle, excluding a cofactor (CoA, CoM, THF, or THMPT) that is replaced by an asterisk. The map contains carbon utilization pathways of glycolysis (map00010), pentose phosphate pathway (map00030), and citrate cycle (map00020), and six known carbon fixation pathways (map00710 and map00720) as well as some pathways of methane metabolism (map00680). The six carbon fixation pathways are: (1) reductive pentose phosphate cycle (Calvin cycle) in plants and cyanobacteria that perform oxygenic photosynthesis, (2) reductive citrate cycle in photosynthetic green sulfur bacteria and some chemolithoautotrophs, (3) 3-hydroxypropionate bi-cycle in photosynthetic green nonsulfur bacteria, two variants of 4-hydroxybutyrate pathways in Crenarchaeota called (4) hydroxypropionate-hydroxybutyrate cycle and (5) dicarboxylate-hydroxybutyrate cycle, and (6) reductive acetyl-CoA pathway in methanogenic bacteria.

Pentose phosphate pathway (Pentose phosphate cycle) (module M00004, complete in this genome)
1. beta-D-Glucose 6-phosphate => D-Glucono-1,5-lactone 6-phosphate. beta-D-Glucose 6-phosphate + NADP+ <=> D-Glucono-1,5-lactone 6-phosphate + NADPH + H+ (R02736, EC 1.1.1.363, 1.1.1.49). Catalysed by glucose-6-phosphate 1-dehydrogenase: zwf (DM80_4733), zwf (DM80_733). Alternatively: beta-D-Glucose 6-phosphate + NAD+ <=> D-Glucono-1,5-lactone 6-phosphate + NADH + H+ (R10907, EC 1.1.1.363). Catalysed by glucose-6-phosphate 1-dehydrogenase: zwf.
2. D-Glucono-1,5-lactone 6-phosphate => 6-Phospho-D-gluconate. D-Glucono-1,5-lactone 6-phosphate + H2O <=> 6-Phospho-D-gluconate (R02035, EC 3.1.1.31). Catalysed by 6-phosphogluconolactonase: pgl (DM80_734); 6-phosphogluconolactonase: DM80_2638, DM80_2785, DM80_3773.
3. 6-Phospho-D-gluconate => D-Ribulose 5-phosphate. 6-Phospho-D-gluconate + NADP+ <=> D-Ribulose 5-phosphate + CO2 + NADPH + H+ (R01528, EC 1.1.1.44). Catalysed by 6-phosphogluconate dehydrogenase: gnd (DM80_3875). Alternatively: 6-Phospho-D-gluconate + NAD+ <=> D-Ribulose 5-phosphate + CO2 + NADH + H+ (R10221, EC 1.1.1.343). Catalysed by 6-phosphogluconate dehydrogenase: gnd.
4. D-Ribulose 5-phosphate <=> D-Xylulose 5-phosphate (R01529, EC 5.1.3.1). Catalysed by ribulose-phosphate 3-epimerase: rpe (DM80_1140).
5. From the product of step 3: D-Ribulose 5-phosphate <=> D-Ribose 5-phosphate. D-Ribose 5-phosphate <=> D-Ribulose 5-phosphate (R01056, EC 5.3.1.6). Catalysed by ribose 5-phosphate isomerase A: rpiA (DM80_83).
6. D-Ribose 5-phosphate + D-Xylulose 5-phosphate <=> Sedoheptulose 7-phosphate + D-Glyceraldehyde 3-phosphate. Sedoheptulose 7-phosphate + D-Glyceraldehyde 3-phosphate <=> D-Ribose 5-phosphate + D-Xylulose 5-phosphate (R01641, EC 2.2.1.1). Catalysed by transketolase: tkt (DM80_1033), DM80_4162, DM80_4163.
7. Sedoheptulose 7-phosphate + D-Glyceraldehyde 3-phosphate <=> D-Erythrose 4-phosphate + D-Fructose 6-phosphate (R08575, EC 2.2.1.2). Catalysed by transaldolase: tal (DM80_2625).
8. D-Erythrose 4-phosphate + D-Xylulose 5-phosphate <=> D-Fructose 6-phosphate + D-Glyceraldehyde 3-phosphate. D-Fructose 6-phosphate + D-Glyceraldehyde 3-phosphate <=> D-Erythrose 4-phosphate + D-Xylulose 5-phosphate (R01067, EC 2.2.1.1). Catalysed by transketolase: tkt, DM80_4162, DM80_4163.
9. D-Fructose 6-phosphate <=> alpha-D-Glucose 6-phosphate. alpha-D-Glucose 6-phosphate <=> D-Fructose 6-phosphate (R13199, EC 5.3.1.9). Catalysed by glucose-6-phosphate isomerase: DM80_3109.
10. alpha-D-Glucose 6-phosphate <=> beta-D-Glucose 6-phosphate (R02739, EC 5.3.1.9). Catalysed by glucose-6-phosphate isomerase: DM80_3109.

Glycolysis (Embden-Meyerhof pathway), glucose => pyruvate (module M00001, complete in this genome)
1. alpha-D-Glucose => alpha-D-Glucose 6-phosphate. ATP + alpha-D-Glucose <=> ADP + alpha-D-Glucose 6-phosphate (R01786, EC 2.7.1.2). Catalysed by glucokinase: glk (DM80_735).
2. alpha-D-Glucose 6-phosphate <=> D-Fructose 6-phosphate. Reaction R13199 (DM80_3109), as in step 9 of module M00004.
3. D-Fructose 6-phosphate => D-Fructose 1,6-bisphosphate. ATP + D-Fructose 6-phosphate <=> ADP + D-Fructose 1,6-bisphosphate (R00756, EC 2.7.1.11). Catalysed by 6-phosphofructokinase 2: DM80_6322.
4. D-Fructose 1,6-bisphosphate <=> Glycerone phosphate + D-Glyceraldehyde 3-phosphate (R01068, EC 4.1.2.13). Catalysed by fructose-bisphosphate aldolase, class II: fba (DM80_2340).
5. Glycerone phosphate <=> D-Glyceraldehyde 3-phosphate. D-Glyceraldehyde 3-phosphate <=> Glycerone phosphate (R01015, EC 5.3.1.1). Catalysed by triosephosphate isomerase (TIM): tpiA (DM80_2712).
6. D-Glyceraldehyde 3-phosphate <=> 3-Phospho-D-glyceroyl phosphate. D-Glyceraldehyde 3-phosphate + Orthophosphate + NAD+ <=> 3-Phospho-D-glyceroyl phosphate + NADH + H+ (R01061, EC 1.2.1.12). Catalysed by glyceraldehyde 3-phosphate dehydrogenase (phosphorylating): gap (DM80_1032).
7. 3-Phospho-D-glyceroyl phosphate <=> 3-Phospho-D-glycerate. ATP + 3-Phospho-D-glycerate <=> ADP + 3-Phospho-D-glyceroyl phosphate (R01512, EC 2.7.2.3). Catalysed by phosphoglycerate kinase: DM80_2338.
8. 3-Phospho-D-glycerate <=> 2-Phospho-D-glycerate. 2-Phospho-D-glycerate <=> 3-Phospho-D-glycerate (R01518, EC 5.4.2.11). Catalysed by 2,3-bisphosphoglycerate-dependent phosphoglycerate mutase: gpmA (DM80_2060); 2,3-bisphosphoglycerate-dependent phosphoglycerate mutase: DM80_986.
9. 2-Phospho-D-glycerate <=> Phosphoenolpyruvate. 2-Phospho-D-glycerate <=> Phosphoenolpyruvate + H2O (R00658, EC 4.2.1.11). Catalysed by enolase 1/2/3: eno (DM80_2860).
10. Phosphoenolpyruvate => Pyruvate. ATP + Pyruvate <=> ADP + Phosphoenolpyruvate (R00200, EC 2.7.1.40). Catalysed by pyruvate kinase: pyk (DM80_2339).

Citrate cycle (TCA cycle, Krebs cycle) (module M00009, complete in this genome)
1. Acetyl-CoA + Oxaloacetate <=> Citrate. Citrate + CoA <=> Acetyl-CoA + H2O + Oxaloacetate (R00351, EC 2.3.3.1, 2.3.3.5). Catalysed by citrate synthase: DM80_1414, DM80_2428, gltA (DM80_3844); 2-methylcitrate synthase: DM80_4668.
2. Citrate => Isocitrate. Citrate <=> cis-Aconitate + H2O (R01325, EC 4.2.1.3). Catalysed by aconitate hydratase: acnA (DM80_3855); aconitate hydratase 2 / 2-methylisocitrate dehydratase: acnB (DM80_4326). Then: Isocitrate <=> cis-Aconitate + H2O (R01900, EC 4.2.1.3). Catalysed by aconitate hydratase: acnA; aconitate hydratase 2 / 2-methylisocitrate dehydratase: acnB. Alternatively: Citrate <=> Isocitrate (R01324, EC 4.2.1.3). Catalysed by aconitate hydratase: acnA; aconitate hydratase 2 / 2-methylisocitrate dehydratase: acnB.
3. Isocitrate => 2-Oxoglutarate. Isocitrate + NADP+ <=> Oxalosuccinate + NADPH + H+ (R01899, EC 1.1.1.42). Catalysed by isocitrate dehydrogenase: icd (DM80_2437), DM80_2438. Then: Oxalosuccinate <=> 2-Oxoglutarate + CO2 (R00268, EC 1.1.1.42). Catalysed by isocitrate dehydrogenase: icd, DM80_2438. Alternatively: Isocitrate + NADP+ <=> 2-Oxoglutarate + CO2 + NADPH + H+ (R00267, EC 1.1.1.42). Catalysed by isocitrate dehydrogenase: icd, DM80_2438.
4. 2-Oxoglutarate + Enzyme N6-(lipoyl)lysine => [Dihydrolipoyllysine-residue succinyltransferase] S-succinyldihydrolipoyllysine. 2-Oxoglutarate + Thiamin diphosphate <=> 3-Carboxy-1-hydroxypropyl-ThPP + CO2 (R00621, EC 1.2.4.2). Catalysed by 2-oxoglutarate dehydrogenase E1 component: sucA (DM80_151). Then: 3-Carboxy-1-hydroxypropyl-ThPP + Enzyme N6-(lipoyl)lysine <=> [Dihydrolipoyllysine-residue succinyltransferase] S-succinyldihydrolipoyllysine + Thiamin diphosphate (R03316, EC 1.2.4.2). Catalysed by 2-oxoglutarate dehydrogenase E1 component: sucA. Alternatively: 2-Oxoglutarate + Enzyme N6-(lipoyl)lysine <=> [Dihydrolipoyllysine-residue succinyltransferase] S-succinyldihydrolipoyllysine + CO2 (R01700, EC 1.2.4.2). Catalysed by 2-oxoglutarate dehydrogenase E1 component: sucA.
5. [Dihydrolipoyllysine-residue succinyltransferase] S-succinyldihydrolipoyllysine => Succinyl-CoA + Enzyme N6-(dihydrolipoyl)lysine. Succinyl-CoA + Enzyme N6-(dihydrolipoyl)lysine <=> CoA + [Dihydrolipoyllysine-residue succinyltransferase] S-succinyldihydrolipoyllysine (R02570, EC 2.3.1.61). Catalysed by 2-oxoglutarate dehydrogenase E2 component (dihydrolipoamide succinyltransferase): sucB (DM80_150).
6. Enzyme N6-(dihydrolipoyl)lysine => Enzyme N6-(lipoyl)lysine. Enzyme N6-(dihydrolipoyl)lysine + NAD+ <=> Enzyme N6-(lipoyl)lysine + NADH + H+ (R07618, EC 1.8.1.4). Catalysed by dihydrolipoyl dehydrogenase: lpdA (DM80_149), lpdA (DM80_2832).
7. Succinyl-CoA <=> Succinate. ATP + Succinate + CoA <=> ADP + Orthophosphate + Succinyl-CoA (R00405, EC 6.2.1.5). Catalysed by succinyl-CoA synthetase alpha subunit: sucD (DM80_2322); succinyl-CoA synthetase beta subunit: sucC (DM80_2321). Alternatively: Succinyl-CoA + Acetate <=> Acetyl-CoA + Succinate (R10343, EC 2.8.3.18). Catalysed by succinyl-CoA:acetate CoA-transferase: DM80_3627.
8. Succinate <=> Fumarate. Quinone + Succinate <=> Hydroquinone + Fumarate (R02164, EC 1.3.5.1). Catalysed by succinate dehydrogenase flavoprotein subunit: sdhA (DM80_3847), sdhA (DM80_6285); succinate dehydrogenase iron-sulfur subunit: DM80_3846, DM80_5718, DM80_6220, DM80_6284; succinate dehydrogenase cytochrome b subunit: sdhC (DM80_3849), sdhC (DM80_6287); succinate dehydrogenase membrane anchor subunit: sdhD (DM80_3848), sdhD (DM80_6286).
9. Fumarate <=> (S)-Malate. (S)-Malate <=> Fumarate + H2O (R01082, EC 4.2.1.2). Catalysed by fumarate hydratase, class I: DM80_2776; fumarate hydratase, class II: fumC (DM80_552).
10. (S)-Malate <=> Oxaloacetate. (S)-Malate + NAD+ <=> Oxaloacetate + NADH + H+ (R00342, EC 1.1.1.37). Catalysed by malate dehydrogenase: mdh (DM80_3851).

Methylcitrate cycle (module M00982, complete in this genome)
1. Oxaloacetate + Propanoyl-CoA <=> 2-Methylcitrate. 2-Methylcitrate + CoA <=> Propanoyl-CoA + Oxaloacetate + H2O (R00931, EC 2.3.3.5). Catalysed by 2-methylcitrate synthase: DM80_4668.
2. 2-Methylcitrate => 2-Methyl-trans-aconitate. 2-Methylcitrate <=> 2-Methyl-trans-aconitate + H2O (R11263, EC 4.2.1.117). Catalysed by 2-methylcitrate dehydratase (2-methyl-trans-aconitate forming): acnD (DM80_4669).
3. 2-Methyl-trans-aconitate <=> (Z)-But-2-ene-1,2,3-tricarboxylate (R11264, EC 5.3.3.-). Catalysed by 2-methylaconitate isomerase: prpF (DM80_4670).
* Alternative to steps 2-3: 2-Methylcitrate => (Z)-But-2-ene-1,2,3-tricarboxylate. 2-Methylcitrate <=> (Z)-But-2-ene-1,2,3-tricarboxylate + H2O (R04424, EC 4.2.1.79). Catalysed by 2-methylcitrate dehydratase: prpD (DM80_3854).
4. (Z)-But-2-ene-1,2,3-tricarboxylate <=> (2S,3R)-3-Hydroxybutane-1,2,3-tricarboxylate. (2S,3R)-3-Hydroxybutane-1,2,3-tricarboxylate <=> (Z)-But-2-ene-1,2,3-tricarboxylate + H2O (R04425, EC 4.2.1.99). Catalysed by aconitate hydratase 2 / 2-methylisocitrate dehydratase: acnB; aconitate hydratase A / 2-methylisocitrate dehydratase: acnA.
5. (2S,3R)-3-Hydroxybutane-1,2,3-tricarboxylate <=> Succinate. (2S,3R)-3-Hydroxybutane-1,2,3-tricarboxylate <=> Pyruvate + Succinate (R00409, EC 4.1.3.30). Catalysed by isocitrate/methylisocitrate lyase: aceA (DM80_2928); methylisocitrate lyase: prpB (DM80_4667).
6. Succinate <=> Fumarate. Reaction R02164 (sdhA, DM80_3846, DM80_5718, DM80_6220, DM80_6284, sdhC, sdhD), as in step 8 of module M00009.
7. Fumarate <=> (S)-Malate. Reaction R01082 (DM80_2776, fumC), as in step 9 of module M00009.
8. (S)-Malate <=> Oxaloacetate. Reaction R00342 (mdh), as in step 10 of module M00009.

Glyoxylate cycle (module M00012, complete in this genome)
1. Acetyl-CoA + Oxaloacetate <=> Citrate. Reaction R00351 (DM80_1414, DM80_2428, gltA, DM80_4668), as in step 1 of module M00009.
2. Citrate => cis-Aconitate. Reaction R01325 (acnA, acnB), as in step 2 of module M00009.
3. cis-Aconitate => Isocitrate. Reaction R01900 (acnA, acnB), as in step 2 of module M00009.
4. Isocitrate => Glyoxylate. Isocitrate <=> Succinate + Glyoxylate (R00479, EC 4.1.3.1). Catalysed by isocitrate/methylisocitrate lyase: aceA.
5. Acetyl-CoA + Glyoxylate <=> (S)-Malate. (S)-Malate + CoA <=> Acetyl-CoA + H2O + Glyoxylate (R00472, EC 2.3.3.9). Catalysed by malate synthase: aceB (DM80_2924), glcB (DM80_4569).
6. (S)-Malate <=> Oxaloacetate. Reaction R00342 (mdh), as in step 10 of module M00009.

Entner-Doudoroff pathway, glucose-6P => glyceraldehyde-3P + pyruvate (module M00008, complete in this genome)
1. beta-D-Glucose 6-phosphate => D-Glucono-1,5-lactone 6-phosphate. Reaction R02736 (zwf), as in step 1 of module M00004.
2. D-Glucono-1,5-lactone 6-phosphate => 6-Phospho-D-gluconate. Reaction R02035 (pgl, DM80_2638, DM80_2785, DM80_3773), as in step 2 of module M00004.
3. 6-Phospho-D-gluconate => 2-Dehydro-3-deoxy-6-phospho-D-gluconate. 6-Phospho-D-gluconate <=> 2-Dehydro-3-deoxy-6-phospho-D-gluconate + H2O (R02036, EC 4.2.1.12). Catalysed by phosphogluconate dehydratase: edd (DM80_1011).
4. 2-Dehydro-3-deoxy-6-phospho-D-gluconate <=> D-Glyceraldehyde 3-phosphate + Pyruvate (R05605, EC 4.1.2.14). Catalysed by 2-dehydro-3-deoxyphosphogluconate aldolase / (4S)-4-hydroxy-2-oxoglutarate aldolase: eda (DM80_1010).

Glycine cleavage system (module M00621, complete in this genome)
1. Glycine + Lipoylprotein <=> [Protein]-S8-aminomethyldihydrolipoyllysine + CO2 (R03425, EC 1.4.4.2). Catalysed by glycine cleavage system P protein (glycine dehydrogenase): gcvP (DM80_1551).
2. [Protein]-S8-aminomethyldihydrolipoyllysine + Tetrahydrofolate <=> Dihydrolipoylprotein + 5,10-Methylenetetrahydrofolate + Ammonia (R04125, EC 2.1.2.10). Catalysed by glycine cleavage system T protein (aminomethyltransferase): gcvT (DM80_1549).
3. Dihydrolipoylprotein => Lipoylprotein. Dihydrolipoylprotein + NAD+ <=> Lipoylprotein + NADH + H+ (R03815, EC 1.8.1.4). Catalysed by dihydrolipoyl dehydrogenase: lpdA.
4. From the substrate of step 2: Glycine + Tetrahydrofolate => Ammonia + 5,10-Methylenetetrahydrofolate. Glycine + Tetrahydrofolate + NAD+ <=> 5,10-Methylenetetrahydrofolate + Ammonia + CO2 + NADH + H+ (R01221, EC 1.4.1.27). Catalysed by glycine cleavage system P protein (glycine dehydrogenase): gcvP; dihydrolipoyl dehydrogenase: lpdA; glycine cleavage system T protein (aminomethyltransferase): gcvT; glycine cleavage system H protein: gcvH (DM80_1550).

Serine biosynthesis, glycerate-3P => serine (module M00020, complete in this genome)
1. 3-Phospho-D-glycerate => 3-Phosphonooxypyruvate. 3-Phospho-D-glycerate + NAD+ <=> 3-Phosphonooxypyruvate + NADH + H+ (R01513, EC 1.1.1.95). Catalysed by D-3-phosphoglycerate dehydrogenase / 2-oxoglutarate reductase: DM80_1776, DM80_3904, DM80_5436.
2. 3-Phosphonooxypyruvate => O-Phospho-L-serine. O-Phospho-L-serine + 2-Oxoglutarate <=> 3-Phosphonooxypyruvate + L-Glutamate (R04173, EC 2.6.1.52). Catalysed by phosphoserine aminotransferase: serC (DM80_601).
3. O-Phospho-L-serine => L-Serine. O-Phospho-L-serine + H2O <=> L-Serine + Orthophosphate (R00582, EC 3.1.3.3). Catalysed by phosphoserine phosphatase: serB (DM80_3245).

Cysteine biosynthesis, serine => cysteine (module M00021, complete in this genome)
1. L-Serine => O-Acetyl-L-serine. L-Serine + Acetyl-CoA <=> O-Acetyl-L-serine + CoA (R00586, EC 2.3.1.30). Catalysed by serine O-acetyltransferase: cysE (DM80_2889), DM80_4505.
2. O-Acetyl-L-serine + Hydrogen sulfide => L-Cysteine. O-Acetyl-L-serine + Hydrogen sulfide <=> L-Cysteine + Acetate (R00897, EC 2.5.1.47). Catalysed by cysteine synthase: cysK (DM80_5988).

Phosphate acetyltransferase-acetate kinase pathway, acetyl-CoA => acetate (module M00579, complete in this genome)
1. Acetyl-CoA <=> Acetyl phosphate. Acetyl-CoA + Orthophosphate <=> CoA + Acetyl phosphate (R00230, EC 2.3.1.8). Catalysed by phosphate acetyltransferase: pta (DM80_3686), DM80_6192, DM80_6340.
2. Acetyl phosphate <=> Acetate. ATP + Acetate <=> ADP + Acetyl phosphate (R00315, EC 2.7.2.1). Catalysed by acetate kinase: ackA (DM80_6191), DM80_6201, ackA (DM80_6345).

Reductive pentose phosphate cycle (Calvin cycle) (module M00165, partly present)
1. CO2 + D-Ribulose 1,5-bisphosphate => 3-Phospho-D-glycerate. Reaction R00024. No gene is listed for this step.
2. 3-Phospho-D-glycerate <=> 3-Phospho-D-glyceroyl phosphate. Reaction R01512 (DM80_2338), as in step 7 of module M00001.
3. 3-Phospho-D-glyceroyl phosphate <=> D-Glyceraldehyde 3-phosphate. Reaction R01061 (gap), as in step 6 of module M00001.
4. D-Glyceraldehyde 3-phosphate <=> Glycerone phosphate. Reaction R01015 (tpiA), as in step 5 of module M00001.
5. D-Glyceraldehyde 3-phosphate + Glycerone phosphate <=> D-Fructose 1,6-bisphosphate. Reaction R01068 (fba), as in step 4 of module M00001.
6. D-Fructose 1,6-bisphosphate => D-Fructose 6-phosphate. D-Fructose 1,6-bisphosphate + H2O <=> D-Fructose 6-phosphate + Orthophosphate (R00762, EC 3.1.3.11). Catalysed by fructose-1,6-bisphosphatase I: DM80_677.
7. D-Fructose 6-phosphate + D-Glyceraldehyde 3-phosphate <=> D-Erythrose 4-phosphate + D-Xylulose 5-phosphate. Reaction R01067 (tkt, DM80_4162, DM80_4163), as in step 8 of module M00004.
8. D-Erythrose 4-phosphate + Glycerone phosphate => Sedoheptulose 1,7-bisphosphate. Sedoheptulose 1,7-bisphosphate <=> Glycerone phosphate + D-Erythrose 4-phosphate (R01829, EC 4.1.2.13). Catalysed by fructose-bisphosphate aldolase, class II: fba.
9. From the product of step 7: D-Erythrose 4-phosphate + D-Fructose 6-phosphate <=> Sedoheptulose 7-phosphate + D-Glyceraldehyde 3-phosphate. Reaction R08575 (tal), as in step 7 of module M00004.
10. From the product of step 8: Sedoheptulose 1,7-bisphosphate => Sedoheptulose 7-phosphate. Reaction R01845. No gene is listed for this step.
11. Sedoheptulose 7-phosphate + D-Glyceraldehyde 3-phosphate <=> D-Ribose 5-phosphate + D-Xylulose 5-phosphate. Reaction R01641 (tkt, DM80_4162, DM80_4163), as in step 6 of module M00004.
12. D-Ribose 5-phosphate <=> D-Ribulose 5-phosphate. Reaction R01056 (rpiA), as in step 5 of module M00004.
13. From the product of step 11: D-Xylulose 5-phosphate <=> D-Ribulose 5-phosphate. Reaction R01529 (rpe), as in step 4 of module M00004.
14. D-Ribulose 5-phosphate => D-Ribulose 1,5-bisphosphate. Reaction R01523. No gene is listed for this step.

C4-dicarboxylic acid cycle, NADP - malic enzyme type (module M00172, partly present)
1. Phosphoenolpyruvate => Oxaloacetate. Orthophosphate + Oxaloacetate <=> H2O + Phosphoenolpyruvate + CO2 (R00345, EC 4.1.1.31). Catalysed by phosphoenolpyruvate carboxylase: DM80_2538.
2. Oxaloacetate <=> (S)-Malate. Reaction R00343. No gene is listed for this step.
3. (S)-Malate <=> Pyruvate + CO2. (S)-Malate + NADP+ <=> Pyruvate + CO2 + NADPH + H+ (R00216, EC 1.1.1.40). Catalysed by malate dehydrogenase (oxaloacetate-decarboxylating)(NADP+): DM80_1039, maeB (DM80_1368).
4. Pyruvate => Phosphoenolpyruvate. Reaction R00206. No gene is listed for this step.

Further reactions
* Acetyl-CoA => Malonyl-CoA. ATP + Acetyl-CoA + HCO3- <=> ADP + Orthophosphate + Malonyl-CoA (R00742, EC 6.4.1.2). Catalysed by acetyl-CoA carboxylase, biotin carboxylase subunit: accC (DM80_1065); acetyl-CoA carboxylase carboxyl transferase subunit alpha: accA (DM80_2896); acetyl-CoA carboxylase carboxyl transferase subunit beta: accD (DM80_3822); acetyl-CoA carboxylase biotin carboxyl carrier protein: accB (DM80_1064).
* (S)-3-Hydroxybutanoyl-CoA <=> Acetoacetyl-CoA. (S)-3-Hydroxybutanoyl-CoA + NAD+ <=> Acetoacetyl-CoA + NADH + H+ (R01975, EC 1.1.1.35). Catalysed by 3-hydroxyacyl-CoA dehydrogenase: DM80_2038, DM80_2195, DM80_3120.
* Acetoacetyl-CoA <=> Acetyl-CoA. 2 Acetyl-CoA <=> CoA + Acetoacetyl-CoA (R00238, EC 2.3.1.9). Catalysed by acetyl-CoA C-acetyltransferase: DM80_2161, DM80_3122, DM80_3237, DM80_5561, DM80_5580.
* Pyruvate => Phosphoenolpyruvate. ATP + Pyruvate + H2O <=> AMP + Phosphoenolpyruvate + Orthophosphate (R00199, EC 2.7.9.2). Catalysed by pyruvate, water dikinase: ppsA (DM80_2973), ppsA (DM80_6387).
* Acetoacetyl-CoA <=> (R)-3-Hydroxybutanoyl-CoA. (R)-3-Hydroxybutanoyl-CoA + NADP+ <=> Acetoacetyl-CoA + NADPH + H+ (R01977, EC 1.1.1.36). Catalysed by acetoacetyl-CoA reductase: phbB-1 (DM80_2162), phbB-1 (DM80_3238), phbB-1 (DM80_6204), phbB (DM80_6342).
* Hydrogen peroxide => Oxygen. 2 Hydrogen peroxide <=> Oxygen + 2 H2O (R00009, EC 1.11.1.6). Catalysed by catalase: DM80_1677, DM80_340.
* Glycine => L-Serine. 5,10-Methylenetetrahydrofolate + Glycine + H2O <=> Tetrahydrofolate + L-Serine (R00945, EC 2.1.2.1). Catalysed by glycine hydroxymethyltransferase: glyA2 (DM80_4935), DM80_883.
* Acetate => Acetyl-CoA. ATP + Acetate + CoA <=> AMP + Diphosphate + Acetyl-CoA (R00235, EC 6.2.1.1). Catalysed by acetyl-CoA synthetase: acs (DM80_2779), DM80_328, DM80_5037, DM80_5559, acs (DM80_6426).
* 10-Formyltetrahydrofolate => 5,10-Methenyltetrahydrofolate. 5,10-Methenyltetrahydrofolate + H2O <=> 10-Formyltetrahydrofolate + H+ (R01655, EC 3.5.4.9). Catalysed by methylenetetrahydrofolate dehydrogenase (NADP+) / methenyltetrahydrofolate cyclohydrolase: DM80_2827.
* 5,10-Methenyltetrahydrofolate => 5,10-Methylenetetrahydrofolate. 5,10-Methylenetetrahydrofolate + NADP+ <=> 5,10-Methenyltetrahydrofolate + NADPH (R01220, EC 1.5.1.5). Catalysed by methylenetetrahydrofolate dehydrogenase (NADP+) / methenyltetrahydrofolate cyclohydrolase: DM80_2827.
* 5,10-Methylenetetrahydrofolate => 5-Methyltetrahydrofolate. 5-Methyltetrahydrofolate + NAD+ <=> 5,10-Methylenetetrahydrofolate + NADH + H+ (R07168, EC 1.5.1.54). Catalysed by methylenetetrahydrofolate reductase (NADH): metF (DM80_1505).
* 3-Oxopropanoate => Acetyl-CoA. 3-Oxopropanoate + CoA + NAD+ <=> Acetyl-CoA + CO2 + NADH + H+ (R00705, EC 1.2.1.18, 1.2.1.27). Catalysed by malonate-semialdehyde dehydrogenase (acetylating) / methylmalonate-semialdehyde dehydrogenase: mmsA (DM80_224), mmsA (DM80_3472), mmsA (DM80_3712), mmsA (DM80_5038).
* 3-Oxopropanoate => Acetyl-CoA. 3-Oxopropanoate + CoA + NADP+ <=> Acetyl-CoA + CO2 + NADPH + H+ (R00706, EC 1.2.1.18). Catalysed by malonate-semialdehyde dehydrogenase (acetylating) / methylmalonate-semialdehyde dehydrogenase: mmsA.
* 2-Dehydro-3-deoxy-D-gluconate => 2-Dehydro-3-deoxy-6-phospho-D-gluconate. ATP + 2-Dehydro-3-deoxy-D-gluconate <=> ADP + 2-Dehydro-3-deoxy-6-phospho-D-gluconate (R01541, EC 2.7.1.45). Catalysed by 2-dehydro-3-deoxygluconokinase: DM80_3242, DM80_3279.
* Glycerone => Glycerone phosphate. ATP + Glycerone <=> ADP + Glycerone phosphate (R01011, EC 2.7.1.29). Catalysed by triose/dihydroxyacetone kinase / FAD-AMP lyase (cyclizing): DM80_6591.
* D-Ribose 5-phosphate <=> 5-Phospho-alpha-D-ribose 1-diphosphate. ATP + D-Ribose 5-phosphate <=> AMP + 5-Phospho-alpha-D-ribose 1-diphosphate (R01049, EC 2.7.6.1). Catalysed by ribose-phosphate pyrophosphokinase: prs (DM80_2130), prs (DM80_6373).
* 2-Oxoglutarate <=> L-Glutamate. L-Glutamate + NADP+ + H2O <=> 2-Oxoglutarate + Ammonia + NADPH + H+ (R00248, EC 1.4.1.3). Catalysed by glutamate dehydrogenase (NAD(P)+): DM80_1003.
* Pyruvate => Acetyl-CoA. Pyruvate + CoA + NAD+ <=> Acetyl-CoA + CO2 + NADH + H+ (R00209, EC 1.2.1.104). Catalysed by pyruvate dehydrogenase E1 component: aceE (DM80_2830); dihydrolipoyl dehydrogenase: lpdA; pyruvate dehydrogenase E2 component (dihydrolipoyllysine-residue acetyltransferase): aceF (DM80_2831), acoC (DM80_3190).
* Crotonoyl-CoA => Butanoyl-CoA. Butanoyl-CoA + NAD+ <=> Crotonoyl-CoA + NADH + H+ (R01171, EC 1.3.1.44). Catalysed by enoyl-[acyl-carrier protein] reductase / trans-2-enoyl-CoA reductase (NAD+): DM80_4705.
* (S)-3-Hydroxybutanoyl-CoA <=> Acetoacetyl-CoA. (S)-3-Hydroxybutanoyl-CoA + NADP+ <=> Acetoacetyl-CoA + NADPH + H+ (R01976, EC 1.1.1.157). Catalysed by 3-hydroxybutyryl-CoA dehydrogenase: DM80_4241, DM80_5440, DM80_5581.
* D-Glyceraldehyde 3-phosphate => 3-Phospho-D-glycerate. D-Glyceraldehyde 3-phosphate + NADP+ + H2O <=> 3-Phospho-D-glycerate + NADPH + H+ (R01058, EC 1.2.1.9). Catalysed by glyceraldehyde-3-phosphate dehydrogenase (NADP+): DM80_4339.
* 2-Oxoglutarate => Succinyl-CoA. 2-Oxoglutarate + CoA + NAD+ <=> Succinyl-CoA + CO2 + NADH + H+ (R08549, EC 1.2.1.105). Catalysed by 2-oxoglutarate dehydrogenase E1 component: sucA; dihydrolipoyl dehydrogenase: lpdA; 2-oxoglutarate dehydrogenase E2 component (dihydrolipoamide succinyltransferase): sucB.
* alpha-D-Glucose 6-phosphate <=> beta-D-Fructose 6-phosphate (R02740, EC 5.3.1.9). Catalysed by glucose-6-phosphate isomerase: DM80_3109.
* L-Serine => Ammonia + Pyruvate. L-Serine <=> Pyruvate + Ammonia (R00220, EC 4.3.1.17, 4.3.1.19). Catalysed by L-serine dehydratase: DM80_1553, DM80_4894; threonine dehydratase: ilvA (DM80_2179), psdht (DM80_3026), eutB (DM80_6601).
* Formate => CO2. Formate + NAD+ <=> H+ + CO2 + NADH (R00519, EC 1.17.1.9). Catalysed by formate dehydrogenase: fdh (DM80_5638); formate dehydrogenase major subunit: DM80_3801, DM80_3802, DM80_662; formate dehydrogenase iron-sulfur subunit: fdxH (DM80_3800), DM80_661; formate dehydrogenase subunit delta: DM80_663; formate dehydrogenase subunit gamma: DM80_3799, DM80_660.
* D-Gluconic acid => 6-Phospho-D-gluconate. ATP + D-Gluconic acid <=> ADP + 6-Phospho-D-gluconate (R01737, EC 2.7.1.12). Catalysed by gluconokinase: DM80_1008.
* Formaldehyde => Formate. S-Formylglutathione + H2O <=> Formate + Glutathione (R00527, EC 3.1.2.12). Catalysed by S-formylglutathione hydrolase: fghA (DM80_2362).
* Formaldehyde => Formate. Formaldehyde + NAD+ + H2O <=> Formate + NADH + H+ (R00604, EC 1.2.1.46). Catalysed by glutathione-independent formaldehyde dehydrogenase: fdhA (DM80_4928).
* Formaldehyde => Formate. S-(Hydroxymethyl)glutathione + NAD+ <=> S-Formylglutathione + NADH + H+ (R06983, EC 1.1.1.284). Catalysed by S-(hydroxymethyl)glutathione dehydrogenase / alcohol dehydrogenase: DM80_2361, DM80_6016.
* Formaldehyde => 5,10-Methylenetetrahydromethanopterin. 5,6,7,8-Tetrahydromethanopterin + Formaldehyde <=> 5,10-Methylenetetrahydromethanopterin + H2O (R08058, EC 4.2.1.147). Catalysed by 5,6,7,8-tetrahydromethanopterin hydro-lyase: fae (DM80_4395).
* Links beta-D-Glucose and D-Glucono-1,5-lactone. beta-D-Glucose + NAD+ <=> D-Glucono-1,5-lactone + NADH + H+ (R01520, EC 1.1.1.47). Catalysed by glucose 1-dehydrogenase: DM80_2596, DM80_5996.
* D-Glucono-1,5-lactone => D-Gluconic acid. D-Glucono-1,5-lactone + H2O <=> D-Gluconic acid (R01519, EC 3.1.1.17). Catalysed by gluconolactonase: DM80_3903.
* Links beta-D-Glucose and D-Glucono-1,5-lactone. beta-D-Glucose + NADP+ <=> D-Glucono-1,5-lactone + NADPH + H+ (R01521, EC 1.1.1.47). Catalysed by glucose 1-dehydrogenase: DM80_2596, DM80_5996.

Modules complete in this genome
* Serine biosynthesis, glycerate-3P => serine (M00020)
* Cysteine biosynthesis, serine => cysteine (M00021)
* Citrate cycle, first carbon oxidation, oxaloacetate => 2-oxoglutarate (M00010)
* Citrate cycle, second carbon oxidation, 2-oxoglutarate => oxaloacetate (M00011)
* Glyoxylate cycle (M00012)
* Glycolysis, core module involving three-carbon compounds (M00002)
* Pentose phosphate pathway (Pentose phosphate cycle) (M00004)
* PRPP biosynthesis, ribose-5P => PRPP (M00005)
* Pentose phosphate pathway, oxidative phase, glucose-6P => ribulose-5P (M00006)
* Glycolysis (Embden-Meyerhof pathway), glucose => pyruvate (M00001)
* Pentose phosphate pathway, non-oxidative phase, fructose-6P => ribose-5P (M00007)
* Entner-Doudoroff pathway, glucose-6P => glyceraldehyde-3P + pyruvate (M00008)
* Citrate cycle (TCA cycle, Krebs cycle) (M00009)
* Glycine cleavage system (M00621)
* Phosphate acetyltransferase-acetate kinase pathway, acetyl-CoA => acetate (M00579)
* CAM (Crassulacean acid metabolism), dark (M00168)
* Pyruvate oxidation, pyruvate => acetyl-CoA (M00307)
* Methylcitrate cycle (M00982)
